A KEGG organism pathway
Organism: Agathobacter rectalis M104/1 (Prokaryotes > Bacteria > Clostridia > Agathobacter)
Genes are placed on KEGG's reference pathway by orthology. The organism may not use every step.

## Reactions
  Propanoyl-CoA <=> Propenoyl-CoA. Electron-transferring flavoprotein + Propanoyl-CoA <=> Reduced electron-transferring flavoprotein + Propenoyl-CoA (R04432, EC 1.3.8.1). Catalysed by butyryl-CoA dehydrogenase: ERE_22560.
  beta-Alanine => Pantothenate. ATP + (R)-Pantoate + beta-Alanine <=> AMP + Diphosphate + Pantothenate (R02473, EC 6.3.2.1). Catalysed by pantoate--beta-alanine ligase: ERE_07730.
  L-Aspartate => beta-Alanine. L-Aspartate <=> beta-Alanine + CO2 (R00489, EC 4.1.1.11). Catalysed by aspartate 1-decarboxylase: ERE_07720.

This pathway is beta-Alanine metabolism - Agathobacter rectalis M104/1.
KEGG pathway era00410
Class: Metabolism > Metabolism of other amino acids
